MCF7_ecModel (SysBioChalmers/EnzymeConstrained_humanModels): Pentose phosphate pathway
Organism: Homo sapiens
29 reactions and 19 genes.

1. (No1)
   glucose-6-phosphate [endoplasmic reticulum] + NADP+ [endoplasmic reticulum] + 1.10668e-06 prot_P11413 [extracellular] → glucono-1,5-lactone-6-phosphate [endoplasmic reticulum] + H+ [endoplasmic reticulum] + NADPH [endoplasmic reticulum]
   Genes: G6PD

2. (arm)
   glucono-1,5-lactone-6-phosphate + H+ + NADH → pmet_HMR_8653  (endoplasmic reticulum)
   Genes: H6PD or PGLS

3. (arm)
   ribose-1-phosphate → pmet_HMR_4354  (cytosol)
   Genes: PGM1 or PGM2

4. (No1)
   6-phospho-D-gluconate [cytosol] + NADP+ [cytosol] + 3.80518e-06 prot_P52209 [extracellular] → CO2 [cytosol] + H+ [cytosol] + NADPH [cytosol] + ribulose-5-phosphate [cytosol]
   Genes: PGD

5. (reversible) (No1)
   ribulose-5-phosphate [cytosol] + 8.07494e-08 prot_P49247 [extracellular] → ribose-5-phosphate [cytosol]
   Genes: RPIA

6. (arm)
   ATP + ribose-5-phosphate → pmet_HMR_4052  (cytosol)
   Genes: PRPS2 or PRPS1

7. (No1)
   ribose-5-phosphate [cytosol] + 8.07494e-08 prot_P49247 [extracellular] → ribulose-5-phosphate [cytosol]
   Genes: RPIA

8. (reversible) (No1)
   ribulose-5-phosphate [cytosol] + 3.91236e-08 prot_Q96AT9 [extracellular] → D-xylulose-5-phosphate [cytosol]
   Genes: RPE

9. (No1)
   D-xylulose-5-phosphate [cytosol] + erythrose-4-phosphate [cytosol] + 1.19327e-05 prot_P29401 [extracellular] → fructose-6-phosphate [cytosol] + GAP [cytosol]
   Genes: TKT

10. (reversible) (No1)
   fructose-6-phosphate [cytosol] + GAP [cytosol] + 1.19327e-05 prot_P29401 [extracellular] → D-xylulose-5-phosphate [cytosol] + erythrose-4-phosphate [cytosol]
   Genes: TKT

11. (No1)
   D-xylulose-5-phosphate [cytosol] + 3.91236e-08 prot_Q96AT9 [extracellular] → ribulose-5-phosphate [cytosol]
   Genes: RPE

12. (No1)
   D-xylulose-5-phosphate [cytosol] + ribose-5-phosphate [cytosol] + 1.19327e-05 prot_P29401 [extracellular] → GAP [cytosol] + sedoheptulose-7-phosphate [cytosol]
   Genes: TKT

13. (No1)
   GAP [cytosol] + sedoheptulose-7-phosphate [cytosol] + 1.443e-05 prot_P37837 [extracellular] → erythrose-4-phosphate [cytosol] + fructose-6-phosphate [cytosol]
   Genes: TALDO1

14. (reversible) (No1)
   erythrose-4-phosphate [cytosol] + fructose-6-phosphate [cytosol] + 1.443e-05 prot_P37837 [extracellular] → GAP [cytosol] + sedoheptulose-7-phosphate [cytosol]
   Genes: TALDO1

15. (reversible) (No1)
   acetaldehyde [cytosol] + GAP [cytosol] + 0.00340136 prot_Q9Y315 [extracellular] → 2-deoxy-D-ribose-5-phosphate [cytosol]
   Genes: DERA

16. (No1)
   2-deoxy-D-ribose-5-phosphate [cytosol] + 0.00340136 prot_Q9Y315 [extracellular] → acetaldehyde [cytosol] + GAP [cytosol]
   Genes: DERA

17. (reversible) (No1)
   GAP [cytosol] + sedoheptulose-7-phosphate [cytosol] + 1.19327e-05 prot_P29401 [extracellular] → D-xylulose-5-phosphate [cytosol] + ribose-5-phosphate [cytosol]
   Genes: TKT

18. (reversible) (arm)
   ribose-5-phosphate → pmet_HMR_4354_REV  (cytosol)
   Genes: PGM1 or PGM2

19. (reversible) (arm)
   2-deoxy-D-ribose-5-phosphate → pmet_HMR_4710_REV  (cytosol)
   Genes: PGM2 or ST20

20. (reversible) (arm)
   ATP + sedoheptulose-7-phosphate → pmet_HMR_4567_REV  (cytosol)
   Genes: PFKP or PFKL or PFKM

21. (reversible) (arm)
   sedoheptulose-7-phosphate + UTP → pmet_HMR_4568_REV  (cytosol)
   Genes: PFKP or PFKL or PFKM

22. (arm)
   ADP + sedoheptulose-1,7-bisphosphate → pmet_HMR_4567  (cytosol)
   Genes: PFKP or PFKL or PFKM

23. (arm)
   sedoheptulose-1,7-bisphosphate + UDP → pmet_HMR_4568  (cytosol)
   Genes: PFKP or PFKL or PFKM

24. (arm)
   2-deoxy-D-ribose-1-phosphate → pmet_HMR_4710  (cytosol)
   Genes: PGM2 or ST20

25. (arm)
   ATP + deoxyribose → pmet_HMR_8074  (cytosol)
   Genes: BABAM2 or RBKS

26. (reversible) (arm)
   glucose-6-phosphate + NAD+ → pmet_HMR_8653_REV  (endoplasmic reticulum)
   Genes: H6PD or PGLS

27. (No1)
   glucono-1,5-lactone-6-phosphate [cytosol] + H+ [cytosol] + NADPH [cytosol] + 4.86476e-07 prot_P11413 [extracellular] → glucose-6-phosphate [cytosol] + NADP+ [cytosol]
   Genes: G6PD

28. (reversible) (No1)
   glucose-6-phosphate [cytosol] + NADP+ [cytosol] + 1.10668e-06 prot_P11413 [extracellular] → glucono-1,5-lactone-6-phosphate [cytosol] + H+ [cytosol] + NADPH [cytosol]
   Genes: G6PD

29. (arm)
   glucono-1,5-lactone-6-phosphate + H2O → pmet_HMR_4625  (cytosol)
   Genes: H6PD or PGLS

Genes: PRPS2, PRPS1, G6PD, RPIA, PGM1, PGM2, DERA, TKT, PGD, RPE, TALDO1, PFKP, PFKL, PFKM, H6PD, PGLS, ST20, BABAM2, RBKS